Exchange/demand reaction in Escherichia coli J53
Subsystem of AGORA2 Escherichia coli J53, a genome-scale metabolic model of Escherichia coli J53, version 2.01. It holds 582 reactions and 110 genes.

1. Demand for ATP, Cytosolic (DM_atp_c_)
   ATP + H2O => ADP + H+ + phosphate  (cytosol)

2. DNA replication (dreplication)
   => DNA replication  (cytosol)
   Genes: (OQE_RS17330 or WP_000918827.1) and OQE_RS17120 and OQE_RS20385 and OQE_RS00830 and OQE_RS01415 and OQE_RS05910 and unknown gene and OQE_RS03330 and OQE_RS14355 and (WP_000072067.1 or OQE_RS20375) and unknown gene and (OQE_RS13460 or WP_001281242.1) and unknown gene and OQE_RS08185 and unknown gene and OQE_RS00245 and (OQE_RS20390 or WP_000059111.1) and unknown genes and OQE_RS17165 and OQE_RS08995 and OQE_RS05150

3. Protein biosynthesis (pbiosynthesis)
   => Protein biosynthesis  (cytosol)
   Genes: OQE_RS02375 and OQE_RS01055 and OQE_RS12895 and (OQE_RS18390 or WP_000004473.1) and OQE_RS14825 and OQE_RS15240 and OQE_RS02125 and OQE_RS01065 and unknown gene and OQE_RS18140 and OQE_RS10635 and OQE_RS18420 and OQE_RS0122745 and unknown gene and OQE_RS19690 and OQE_RS15600 and unknown gene and OQE_RS18645 and OQE_RS11775 and OQE_RS11010 and OQE_RS05920 and (OQE_RS00835 or OQE_RS02925) and OQE_RS07460 and OQE_RS05415 and OQE_RS20395 and OQE_RS18540 and OQE_RS18530 and OQE_RS11025 and OQE_RS18475 and OQE_RS02115 and OQE_RS19685 and OQE_RS18510 and (OQE_RS01770 or OQE_RS16500) and OQE_RS18435 and OQE_RS11020 and OQE_RS0120885 and OQE_RS18430 and unknown gene and OQE_RS18470 and OQE_RS03405 and OQE_RS18440 and OQE_RS18465 and OQE_RS18640 and OQE_RS18490 and OQE_RS18495 and OQE_RS18520 and OQE_RS14290 and OQE_RS17895 and OQE_RS18500 and OQE_RS17325 and OQE_RS18135 and OQE_RS11015 and OQE_RS18545 and (OQE_RS18445 or OQE_RS02930) and OQE_RS18535 and OQE_RS18525 and OQE_RS20065 and OQE_RS17900 and OQE_RS18480 and OQE_RS18855 and OQE_RS04085 and OQE_RS18515 and OQE_RS11005 and OQE_RS18455 and OQE_RS18485 and OQE_RS18460 and OQE_RS15255 and OQE_RS01060 and OQE_RS18550 and OQE_RS08135 and OQE_RS03310 and OQE_RS17795 and OQE_RS02120 and OQE_RS18505 and OQE_RS20070 and OQE_RS11825 and OQE_RS07275

4. RNA transcription (rtranscription)
   => RNA transcription  (cytosol)
   Genes: OQE_RS15080 and unknown gene and OQE_RS01075 and unknown genes and OQE_RS15245 and OQE_RS17285 and OQE_RS13935 and OQE_RS18425 and (OQE_RS17815 or WP_001031057.1) and (WP_000239730.1 or OQE_RS0120670) and OQE_RS01070 and (OQE_RS17335 or WP_000437376.1)

Boundary reactions, cytosol, leaves the system: 4-Hydroxy-benzyl alcohol; 5-deoxyribose; 5-Methylthio-D-ribose; S-Adenosyl-4-methylthio-2-oxobutanoate; glycolaldehyde; Hydroquinone; Sodium; Biotin; 5-Deoxyadenosine; glycine betaine; KDO(2)-lipid IV(A) with laurate; [ThiS protein].

Boundary reactions, cytosol, both ways: 4,5-dihydroxy-2,3-pentanedione; Produced biomass; 5,6-Dimethylbenzimidazole; Sulfur; Thiocarboxy-[ThiS protein].

Boundary reactions, extracellular space, both ways: 1,5-Diaminopentane; 1-hydroxy S-ibuprofen; 1-hydroxy S-ibuprofen-glucuronide; 1-OH-midazolam-glucuronide; 1-OH-midazolam; 2-Dehydro-3-deoxy-D-gluconate; 2-Demethylmenaquinone 8; 2-hydroxy-atorvastatin-acid / ortho-hydroxy-atorvastatin acid; 2-hydroxy-atorvastatin-acyl-glucuronide; 2-hydroxy-atorvastatin-lactone / ortho-hydroxy-atorvastatin lactone; 2-hydroxy-atorvastatin-lactone-glucuronide; 2-hydroxy-S-ibuprofen; 2-hydroxy S-ibuprofen-glucuronide; 2-Oxobutanoate; 2-Hydroxycarbamazepine; 2-Hydroxy Carbamazepine Glucuronide; 2-Hydroxymetronidazole; 2-Hydroxymetronidazole Glucuronide; L-dopa; 3-hydroxy S-ibuprofen; 3-hydroxy S-ibuprofen-glucuronide; 3-methoxy-acetaminophen; 3-Hydroxycarbamazepine; 3-Hydroxy Carbamazepine Glucuronide; 3-Hydroxydesloratadine; 3-Hydroxydesloratadine Glucuronide; 3-Hydroxy N-Desethylamiodarone (3-Hydroxy_MDEA) (M8); 3-Hydroxy N-Desethylamiodarone Glucuronide (3-Hydroxy_MDEA_Glc) (M15); 3-Hydroxymorphinan; 3-Hydroxymorphinan O-Glucuronide; 4-Aminobutanoate; 4-Aminobenzoate; 4-Dehydroxytempol; 4-Dehydroxytempol 1-O-Glucuronide; 4-OH-midazolam-glucuronide; (4-hydroxyphenyl)acetaldehyde; 4-Hydroxydiclofenac; 4-Hydroxydiclofenac Glucuronide; 4-Hydroxybenzyl Ketoprofen; 4-Hydroxybenzyl Ketoprofen Glucuronide; 4-Hydroxy Levamisole (M1); 4-Hydroxy Levamisole Glucuronide; 4-Hydroxymethamphetamine; 4-Hydroxymethamphetamine Glucuronide; 4-Hydroxypropanolol; 4-Hydroxypropranolol Glucuronide; 4-Hydroxytriazolam; 4-Hydroxy Triazolam Glucuronide; 4-Hydroxyvoriconazole; 4-Hydroxyvoriconazole Glucuronide; 4-OH-midazolam; 5-Aminosalicylic Acid (Mesalamine); 5-Fluorouracil; 5-Methyltetrahydrofolate; 5-Hydroxy-Sulfapyridine; 5-Hydroxy-Sulfapyridine-O-Glucuronide; 5-hydroxy-fluvastatin; 5-hydroxy-fluvastatin-glucuronide; 6-beta-OH-gliclazide; 6-beta-OH-gliclazide-glucuronide; 6-hydroxy-fluvastatin; 6-hydroxy-fluvastatin-glucuronide; 7-Aminoclonazepam; 7-beta-OH-gliclazide; 7-beta-OH-gliclazide-glucuronide; 7-Dehydrochenodeoxycholate; 3alpha,12alpha-Dihydroxy-7-oxo-5beta-cholanate; 7-hydroxy-Efavirenz; 7-hydroxy-Efavirenz Glucuronide; 8,14-Dihydroxyefavirenz; 8,14-Dihydroxyefavirenz Glucuronide; 8-hydroxy-Efavirenz; 8-hydroxy-Efavirenz Glucuronide; chenodeoxycholate; L-cysteate(1-); N-Hydroxylated Phenacetin; N-Hydroxylated Phenacetin Glucuronide; R-6-Hydroxywarfarin; R-6-Hydroxywarfarin Glucuronate; R-7-Hydroxywarfarin; R-7-Hydroxy Warfarin Glucuronate; R-8-Hydroxywarfarin; R-8-Hydroxywarfarin Glucuronate; S-4-Hydroxywarfarin; S-4-Hydroxywarfarin Glucuronate; S-6-Hydroxywarfarin; S-6-Hydroxywarfarin Glucuronate; Acetate; N-Acetyl-5-Aminosalicylic Acid; Acetyl 4-Aminobenzoylglycine; Acetyl 4-Aminobenzoylglycine Glucuronide; Acetoacetate; Acetaldehyde; N-acetyl-D-glucosamine; N-Acetylisoniazid; acetaminophen/ paracetamol; Acetaminophen Glucuronide; Acetaminophen glucuronide; Adenosine; Adenosylcobalamin; 2-Oxoglutarate; D-alanine; L-alanine; L-alanyl-L-aspartate; L-alanyl-L-glutamine; L-alanyl-L-glutamate; L-alanylglycine; L-alanyl-L-histidine; L-alanyl-L-leucine; L-alanyl-L-threonine; Allantoin; 4-Hydroxyalprazolam; 4-Hydroxyalprazolam Glucuronide; Alpha-Hydroxyalprazolam; Alpha-Hydroxyalprazolam Glucuronide; Desmethylalfentanil (AM14); Desmethylalfentanil Glucuronide (AM14 Glucuronide); AM1c (cyclosporine); AM1c-glucuronide (cyclosporine); N-(4-Hydroxyphenyl)Propanamide (AM5); N-(4-Hydroxyphenyl)Propanamide Glucuronide (AM5 Glucuronide); Desmethylnoralfentanil (AM6); Desmethylnoralfentanil Glucuronide (AM6 Glucuronide); Amiodarone; Carboxylamiodarone (M12); Carboxylamiodarone Glucuronide (M19); Amiodarone Glucuronide (M16); 4-Aminobenzoylglycine; 4-Aminobenzoylglycine Glucuronide; Oxidation Product Of M3 M6; Amantadine M6 Glucuronide; 7-Amino Nitrozepam; L-arabinose; Arbutin; L-arginine; L-asparagine; arsenite; arsenate; L-aspartate; atorvastatin-acid; atorvastatin-acyl-glucuronide / G2; atorvastatin-ether-glucuronide -G1; atorvastatin-lactone; atorvastatin-lactone-ether-glucuronide / G3; (Bis-(P-Hydroxyphenyl)-Pyridyl-2-Methane; Bis-(P-Hydroxy-Phenyl)-Pyridyl-2-Methane Glucuronide; BILR 355; BILR M10; BILR M12; BILR M14.

Boundary reactions, extracellular space, both ways: BILR M15; BILR M16; BILR M7; Bosentan; Bosentan Glucuronide; Biotin; Butyrate; butanesulfonate; benzoate; Benzoic Acid Glucuronide; Benzamide; calcium(2+); S-carboxy ibuprofen; S-carboxy ibuprofen glucuronide; Cob(I)alamin; Cob(II)alamin; Carbamazepine; Carbamazepine Glucuronide; Cadmium; CD6168; CD6168 Glucuronide; L-cysteinylglycine; Chloramphenicol; Chloramphenicol 3-Glucuronide; Choline; Cholate; Citrate; Chloride; Celecoxib; Carboxycelecoxib; Carboxycelecoxib Glucuronide; Celecoxib Glucuronide; Clopidogrel Carboxylic Acid; Clopidogrel Acyl-Beta-D-Glucuronide; Carbon dioxide; Co2+; L-Carnitine; cerivastatin-M1; cerivastatin-M23; cytosine; crotonobetaine; Cu2+; cerivastatin-M1-glucuronide; cerivastatin-M23-glucuronide; Cyanate; Cytidine; Clonazepam; Deaminated Amiodarone (M5); Deaminated Amiodarone Glucuronide (M14); 2-deoxyadenosine; Diclofenac; Diclofenac Acyl Glucuronide; deoxycholic acid; Deoxycytidine; Di-N-Desethylamiodarone (DDEA); Di-N-Desethylamiodarone Glucuronide Conjugate (DDEA_Glc); Desmethylastemizole; Desmethylastemozole Glucuronide; Gemcitabine; 2,2-Difluorodeoxyuridine; glycochenodeoxycholate; Deoxyguanosine; 2,3-dihydroxicinnamic acid; 3-(2,3-Dihydroxyphenyl)propanoate; Digoxin; Digoxin 16-Glucuronide; Deoxyinosine; Deleobuvir; Deleobuvir Glucuronide; Dimethylamine; Dimethyl sulfide; Dimethyl sulfoxide; 5-O-Desmethyl Donepezil; 6-O-Desmethyldonepezil; Donepezil Metabolite M11; Donepezil Metabolite M12; Donepezil Metabolite M13; Donepezil Metabolite M14; Donepezil Metabolite M9; Etravarine Dihydroxylated (M4, M5, M6); Etravarine Dihydroxylated Glucuronide; Dihydroxyvoriconazole; Dihydroxyvoriconazole Glucuronide; Dopamine; 2-deoxy-D-ribose; Deoxyuridine; Dextrorphan; Dextrorphan O-Glucuronide; Efavirenz; Efavirenz Glucuronide; Eltrombopag; Eltrombopag Glucuronide (M2); Eltrombopag M3 (Glucuronide Conjugate); Eltrombopag M4 (Glucuronide Conjugate); Estradiol c; 17beta-estradiol 3-glucosiduronic acid; Estriol c; 16-Glucuronide-estriol; Estrone cytosol; estrone 3-glucosiduronic acid; Ethanolamine; ethanesulfonate; Ethanol; Ezetimibe; Ezetimibe Glucuronide; formaldehyde; 5-Fluorocytosine; Fe2+; Fe3+; Ferrichrome; Folate; Formate; D-Fructose; D-Fructuronate; L-Fucose 1-phosphate; Fumarate; fluvastatin; fluvstatin-glucuronide; des-isopropyl-dihydro-fluvastatin-tetranor; des-isopropyl-dihydro-fluvastatin-tetranor-glucuronide; D-Glucose 6-phosphate; D-Galactose; D-Galactarate; D-Galactonate; galactitol; D-Galacturonate; D-Glucosamine; gamma-butyrobetaine; glycocholate; glucuronide-conjugate of 3-methoxy-acetaminophen; D-glucose; D-gluconate; D-glucarate(2-); D-glucuronate; L-glutamine; Galantamine; Galantamine Glucuronide; L-glutamate; Glycine; Glycyl-L-asparagine; Glycyl-L-aspartate; glycine betaine; Glycerol; Glycerol 3-phosphate; glycolate; Gly-Cys; Glycyl-L-glutamine; Glycyl-L-glutamate; Glycylleucine; Glycyl-L-methionine.

Boundary reactions, extracellular space, both ways: Glycylphenylalanine; Glycylproline; Glycyl-L-tyrosine; Gemfibrozil; Gemfibrozil 1-O-Beta-Glucuronide; Gemfibrozil M1 (4-Ring Hydroxylated Metabolite); Gemfibrozil M2 (Benzyl Alcohol Metabolite); Gemfibrozil M3 (Benzoic Acid Metabolite); M3 Glucuronide; M2 Glucuronide; M1 Glucuronide; Guanosine; glucuronide-thiomethyl-acetaminophen conjugate; proton; Hydrogen; Water; Hexadecanoate (n-C16:0); hexanesulfonate; Hg2+; L-histidine; Hesperetin; Hesperetin 3,7-Diglucuronide; Hesperetin 3-O-Glucuronide (Aglycone Of Hesperidin); Hesperetin 3-O-Sulfate; Hesperetin 3-O-Glucuronide 7-Sulfate; Hesperetin 7-O-Glucuronide (Aglycone Of Hesperidin); Hesperetin 7-O-Sulfate; Hesperetin 7-O-Glucuronide 3-Sulfate; Hypoxanthine; ibuprofen-S; ibuprofen acyl glucuronide; L-Idonate; L-isoleucine; Indomethacin; Indomethacin Glucuronide; indole-3-acetate; Indole; Inosine; Indinavir; Indanyl Glucuronide M1; Isethionic acid; Isoniazid; Isosorbide 5-Mononitrate; Isosorbide 5-Mononitrate 2-Beta-D-Glucuronide; potassium; Ketoprofen (2-(3-Benzoylphenyl)Propionic Acid); Ketoprofen Glucuronide; D-lactate; L-lactate; Lactulose; Lactose; L-leucine; Losartan-E3174/ losartan-M6; Losartan; Losartan-N1-glucuronide; Losartan-M4 (glucuronide derivative); Losartan-N2-glucuronide / Losartan-M7; L-lysine; L-malate; Maltose; Maltohexaose; maltotriose; D-Mannose; D-Mannose 6-phosphate; mannotriose (beta-1,4); Midazolam; Midazolam Glucuronide; Midazolam-Glucuronide; Melibiose; methanol; D-Methionine; L-methionine; L-methionyl-L-alanine; L-methionine-R-sulfoxide; L-Methionine Sulfoxide; magnesium; Misonidazole; Misonidazole Glucuronide; Mn2+; D-Mannitol; 3-(n-Morpholino)Propanesulfonic Acid; Menaquinone 7; Menaquinone 8; Morphine; Morphine 3-Glucuronide; Morphine 6-Glucuronide; methanesulfonate; Metronidazole; Metronidazole Beta-D-Glucuronide; Sodium; Nicotinate; Nicotinamide; Nitrosochloramphenicol; Ammonium; NMN; Nitrite; Nitrate; Nisoldipine (M5); Nisoldipine (M5) Glucuronide; Norverapamil; Norverapamil Glucuronide; Nitrazepam, Benzalin, Neozepam; O2; octadecanoate (n-C18:0); O-Desmethylepigalantamine; O-Desmethylepigalantamine Glucuronide; O-Desmethylgalantamine; O-Desmethylgalantamine Glucuronide; Etravarine Monohydroxylated (M1, M2, M3); Etravarine Monohydroxylated Glucuronide (M7); P-Hydroxyphenobarbital; Phenobarbital O-Glucuronide; Ornithine; oxalate(2-); phenylacetate; Lead; p-Cresol; L-phenylalanine; Protoheme; p-hydroxyphenylpropionic acid; 3-(3-Hydroxyphenyl)Propionate Glucuronide; Phenacetin Glucuronide; hydrogenphosphate; Pimelate; (R)-Pantothenate; Propionate; Diphosphate; Phenylpropanoate; L-proline; Probenecid; Probenecid Acyl Beta-D-Glucuronide; Prontosil; Prontosil Glucuronide; Propranolol; Propranolol Glucuronide; Paroxetine Mi; Paroxetine Mii; Paroxetine Mii Glucuronide; Paroxetine Mi Glucuronide; Putrescine; pitavastatin; pitavastatin-glucuronide; pravastatin; pravastatin glucuronide; Pyridoxamine; Pyridoxal; Pyridoxine; R406; Lactam N-Glucuronide Of R406; R529.

Boundary reactions, extracellular space, both ways: Glucuronide R529; R788 (Fostamatinib); Regorafenib; regorafenib-N-ß-glucuronide; Repaglinide; Repaglinide Acyl-Beta-D-Glucuronide; D-ribose; Riboflavin; L-Rhamnose; SKF 104557 (N-Despropyl Ropinirole); SKF 104557 Carbamyl Glucuronide; SKF 96990; SKF 96990 Glucuronide; Hydroxy Ropinirole; SKF 89124 Glucuronide; rosuvastatin; rosuvastatin-glucuronide; Salicin; Sb-611855 (Intermediate Of M3); Sb_Y (Intermediate Of M4); D-glucitol; SCH 488128; SCH 57871; SCH 57871 Glucuronide; selenate; selenite; D-serine; L-serine; Nw 1689 (N-Dealkylated Safinamide); Nw 1689 Acyl Glucuronide; Sulfathiazole; Sulfathiazole Glucuronide; Siroheme; simvastatin-acyl-glucuronide; 2-Sulfamoylacetylphenol; 2-Sulfamoylacetylphenol Glucuronide; simvastatin dihydroxy acid form; SN-38; SN38 glucuronide; sulfate; Spermidine; Sulfinpyrazone; Sulfinpyrazone Glucuronide; Sulfinpyrazone Sulfone; Sulfinpyrazone Sulfone Glucuronide; Sitagliptin; Sitagliptin M3 (Ether Glucuronide Conjugate Of A Hydroxylated Derivative); Sitagliptin M4 (N-Carbomyl Glucuronide Conjugate); Stachyose; Succinate; Sucrose; sulfoacetate; D-Tagaturonate; N-(2-Methyl-3-Chlorophenyl)-Anthranilic Acid; Taurine; taurocholate; taurochenodeoxycholate; Taurodeoxycholic acid; Troglitazone; Troglitazone Glucuronide; 5,6,7,8-Tetrahydrofolate; Thiamin; L-threonine; thiomethyl-sulphoxide-conjugate-acetaminophen; Thymidine; Tolfenamic Acid; Tolfenamic Acid 1A; Tolfenamic Acid 1B; Tolfenamic Acid 1X; Tolfenamic Acid 2; Tolfenamic Acid 2A; Tolfenamic Acid 3; Tolfenamic Acid 4; N-(2-Hydroxymethyl-3-Chlorophenyl)-Anthranilic Acid; N-(2-Hydroxymethyl-3-Chloro-4-Hydroxyphenyl)-Anthranilic Acid; N-(2-Formyl-3-Chlorophenyl) Anthranilic Acid; N-(2-Methyl-3- Chloro-4-Hydroxyphenyl)-Anthranilic Acid; Tolfenamic Acid M4A; N-(2-Methyl-3-Chloro-5-Hydroxyphenyl)-Anthranilic Acid; Tolfenamic Acid M5A; Tolfenamic Acid M5B; N-(2-Carboxy-3-Chlorophenyl)-Anthranilic Acid; N-(2-Methyl-3-Chloro-4-Metoxyphenyl)-Anthranilic Acid; Telmisartan; Telmisartan Glucuronide; trimethylamine; thiomethyl-conjugate-acetaminophen; Trimethylamine N-oxide; Tolcapone; Tolcapone N-Acetyl Amino Metabolite; Tolcapone N-Acetyl Amino Glucuronide; Tolcapone Amine Derivative; Tolcapone Amine Glucuronide; Tolcapone 3-Beta-D-Glucuronide; Tempol 1-O-Glucuronide And 4-O-Glucoside; Tempol 4-O-Glucoside; Tempol 4-O-Glucuronide; Tempol Hydroxylamine; Trehalose; L-tryptophan; thiomethyl-sulphoxide-acetaminophen-glucuronide; thiosulfate(2-); tetradecanoate (n-C14:0); L-tyrosine; uracil; Uridine; L-valine; Xanthine; xanthosine; aldehydo-D-xylose; Zinc.